Glycine and Serine Metabolism in an organism or community that the file does not name
Subsystem of iSynCJ816 (hongzhonglu/AlphaGEM), a genome-scale metabolic model of an organism or community that the file does not name. It holds 10 reactions and 10 genes.
The model file names no subsystems; reactions are grouped by the subsystem or pathway that their identifiers have in BiGG, VMH, KEGG or MetaCyc, so a group may be only a fragment of its pathway.

1. Glycerate kinase (rhea_27377_c), EC 2.7.1.31, 2.7.1.165
   ATP C10H12N5O13P3 + (R)-Glycerate => D-Glycerate 2-phosphate + ADP C10H12N5O10P2 + H+  (cytosol)
   Genes: SGL_RS06360

2. Homoserine dehydrogenase  NADH   irreversible (rhea_15757_c), EC 1.1.1.3
   L-Aspartate 4-semialdehyde + H+ + Nicotinamide adenine dinucleotide - reduced <=> L-Homoserine + Nicotinamide adenine dinucleotide  (cytosol)
   Genes: SGL_RS14120

3. Alanine glyoxylate aminotransferase  irreversible (rhea_24248_c), EC 2.6.1.44
   L-Alanine + Glyoxylate <=> Glycine + Pyruvate  (cytosol)
   Genes: SGL_RS11200

4. Glycine hydroxymethyltransferase, reversible (rhea_15481_c), EC 2.1.2.1
   L-Serine + 5,6,7,8-Tetrahydrofolate <=> Glycine + H2O + 5,10-Methylenetetrahydrofolate  (cytosol)
   Genes: SGL_RS04690

5. Glycine hydroxymethyltransferase, reversible (GHMT2r), EC 2.1.2.1
   L-Serine + 5,6,7,8-Tetrahydrofolate <=> Glycine + H2O + 5,10-Methylenetetrahydrofolate  (cytosol)
   Genes: SYNPCC7942_RS01435

6. Phosphoglycerate dehydrogenase (rhea_12641_c), EC 1.1.1.95
   3-Phospho-D-glycerate + Nicotinamide adenine dinucleotide => 3-Phosphohydroxypyruvate + H+ + Nicotinamide adenine dinucleotide - reduced  (cytosol)
   Genes: SGL_RS08600

7. Phosphoglycerate dehydrogenase (PGCD), EC 1.1.1.95
   3-Phospho-D-glycerate + Nicotinamide adenine dinucleotide <=> 3-Phosphohydroxypyruvate + H+ + Nicotinamide adenine dinucleotide - reduced  (cytosol)
   Genes: SYNPCC7942_RS07670

8. Phosphoserine transaminase (PSERT), EC 2.6.1.52
   3-Phosphohydroxypyruvate + L-Glutamate <=> 2-Oxoglutarate + O-Phospho-L-serine  (cytosol)
   Genes: SYNPCC7942_RS00970

9. Phosphoserine phosphatase (L-serine) (PSP_L), EC 3.1.3.3
   O-Phospho-L-serine + H2O => Phosphate + L-Serine  (cytosol)
   Genes: SYNPCC7942_RS02470

10. Alanine glyoxylate aminotransferase  irreversible (AGTi), EC 2.6.1.44
   L-Alanine + Glyoxylate => Glycine + Pyruvate  (cytosol)
   Genes: SYNPCC7942_RS10975